139.96 (emmamglass/PATHGENN): Pyrimidine metabolism
Organism: Borreliella burgdorferi
42 reactions and 18 genes.
The model file names no subsystems; reactions are grouped by the subsystem or pathway that their identifiers have in BiGG, VMH, KEGG or MetaCyc, so a group may be only a fragment of its pathway.
Identifiers like bgb:KK9_0243 are KEGG genes, often of other species, which seem to stand in for this genome's matching genes.

- Deoxycytidine + ATP <-> dCMP + ADP + H+ in the cytosol. ATP:deoxycitidine 5'-phosphotransferase (EC 2.7.1.145, 2.7.1.74), encoded by bgb:KK9_0243.
- ATP + H+ + dCMP <-> dCDP + ADP in the cytosol. Cytidylate Kinase (EC 2.7.4.14, 2.7.4.25), encoded by bbj:BbuJD1_0819 or bbz:BbuZS7_0128.
- ATP + dCDP <-> dCTP + ADP in the cytosol. Dcdp Phosphotransferase (EC 2.7.4.6), encoded by bbu:BB_0463.
- Cytidine + dCTP <-> CMP + H+ + dCDP in the cytosol. dCTP:cytidine 5'-phosphotransferase (EC 2.7.1.48), encoded by bbu:BB_0015.
- Uridine + dCTP <-> H+ + UMP + dCDP in the cytosol. dCTP:uridine 5'-phosphotransferase (EC 2.7.1.48), encoded by bbu:BB_0015.
- UMP + ATP + H+ <-> UDP + ADP in the cytosol. Ump Kinase (EC 2.7.4.14, 2.7.4.22, 2.7.4.4), encoded by bbj:BbuJD1_0819 or bbn:BbuN40_0571 or bbz:BbuZS7_0128.
- Uridine + ITP <-> H+ + IDP + UMP in the cytosol. ITP:uridine 5'-phosphotransferase (EC 2.7.1.48), encoded by bbu:BB_0015.
- ITP + Cytidine <-> CMP + H+ + IDP in the cytosol. ITP:cytidine 5'-phosphotransferase (EC 2.7.1.48), encoded by bbu:BB_0015.
- Uridine + dUTP <-> H+ + UMP + dUDP in the cytosol. dUTP:uridine 5'-phosphotransferase (EC 2.7.1.48), encoded by bbu:BB_0015.
- dGTP + Uridine <-> H+ + UMP + dGDP in the cytosol. dGTP:uridine 5'-phosphotransferase (EC 2.7.1.48), encoded by bbu:BB_0015.
- GTP + Uridine <-> GDP + H+ + UMP in the cytosol. GTP:uridine 5'-phosphotransferase (EC 2.7.1.48), encoded by bbu:BB_0015.
- UTP + Uridine <-> UDP + H+ + UMP in the cytosol. UTP:uridine 5'-phosphotransferase (EC 2.7.1.48), encoded by bbu:BB_0015.
- Uridine + TTP <-> H+ + UMP + dTDP in the cytosol. dTTP:uridine 5'-phosphotransferase (EC 2.7.1.48), encoded by bbu:BB_0015.
- ATP + Uridine <-> ADP + H+ + UMP in the cytosol. ATP:uridine 5'-phosphotransferase (EC 2.7.1.48), encoded by bbu:BB_0015.
- dATP + Uridine <-> H+ + UMP + dADP in the cytosol. dATP:uridine 5'-phosphotransferase (EC 2.7.1.48), encoded by bbu:BB_0015.
- dATP + Cytidine <-> CMP + H+ + dADP in the cytosol. dATP:cytidine 5'-phosphotransferase (EC 2.7.1.48), encoded by bbu:BB_0015.
- dTMP + ATP + H+ <-> dTDP + ADP in the cytosol. Thymidylate Kinase (EC 2.7.4.12, 2.7.4.13, 2.7.4.9), encoded by bbu:BB_0793.
- ATP + dTDP <-> TTP + ADP in the cytosol. Dtdp Phosphotransferase (EC 2.7.4.6), encoded by bbu:BB_0463.
- TTP + Cytidine <-> CMP + H+ + dTDP in the cytosol. dTTP:cytidine 5'-phosphotransferase (EC 2.7.1.48), encoded by bbu:BB_0015.
- dGTP + Cytidine <-> CMP + H+ + dGDP in the cytosol. dGTP:cytidine 5'-phosphotransferase (EC 2.7.1.48), encoded by bbu:BB_0015.
- ATP + H+ + dUMP <-> dUDP + ADP in the cytosol. ATP:dUMP phosphotransferase (EC 2.7.4.4, 2.7.4.9), encoded by bbu:BB_0793.
- ATP + dUDP <-> ADP + dUTP in the cytosol. Dudp Phosphotransferase (EC 2.7.4.6), encoded by bbu:BB_0463.
- dUTP + H2O -> dUMP + PPi + 2 H+ in the cytosol. Dutp Pyrophosphatase (EC 3.6.1.19, 3.6.1.23), encoded by bbu:BB_0247.
- FADH2 + 5-10-Methylenetetrahydrofolate + dUMP <-> FAD + Tetrahydrofolate + dTMP in the cytosol. 5,10-Methylenetetrahydrofolate,Nadph:Dump C-Methyltransferase (EC 2.1.1.148), encoded by bdu:BDU_16004 or bbz:BbuZS7_A66 or bbs:BbiDN127_A0070.
- Thymidine + ATP <-> dTMP + ADP + H+ in the cytosol. ATP:thymidine 5'-phosphotransferase (EC 2.7.1.21), encoded by bbj:BbuJD1_0791.
- Deoxyuridine + ATP <-> ADP + H+ + dUMP in the cytosol. ATP:deoxyuridine 5'-phosphotransferase (EC 2.7.1.21), encoded by bbj:BbuJD1_0791.
- dUTP + Cytidine <-> CMP + H+ + dUDP in the cytosol. dUTP:cytidine 5'-phosphotransferase (EC 2.7.1.48), encoded by bbu:BB_0015.
- H2O + dCDP -> Phosphate + 2 H+ + dCMP in the cytosol. dCDP nucleotidohydrolase (EC 3.6.1.12, 3.6.1.6), encoded by wma:WM2015_2838.
- dCTP + H2O -> PPi + 2 H+ + dCMP in the cytosol. dCTP nucleotidohydrolase (EC 3.6.1.12, 3.6.1.65, 3.6.1.9), encoded by wma:WM2015_2838.
- CMP + ATP + H+ <-> CDP + ADP in the cytosol. Cytidylate Kinase (EC 2.7.4.14, 2.7.4.25), encoded by bbj:BbuJD1_0819 or bbz:BbuZS7_0128.
- ATP + CDP <-> CTP + ADP in the cytosol. ATP:CDP phosphotransferase (EC 2.7.4.6), encoded by bbu:BB_0463.
- H2CO3 + H2O + 2 ATP + L-Glutamine -> Carbamoylphosphate + 2 ADP + Phosphate + L-Glutamate + 2 H+ in the cytosol. CARBPSYN-RXN (EC 6.3.5.5), encoded by haxi:HAALTHF_04080n.
- ATP + UDP <-> ADP + UTP in the cytosol. ATP:UDP phosphotransferase (EC 2.7.4.6), encoded by bbu:BB_0463.
- UTP + Cytidine <-> UDP + CMP + H+ in the cytosol. UTP:cytidine 5'-phosphotransferase (EC 2.7.1.48), encoded by bbu:BB_0015.
- H2O + ATP + L-Glutamine + UTP -> ADP + Phosphate + L-Glutamate + CTP + 2 H+ in the cytosol. CTP synthase (EC 6.3.4.2), encoded by bbu:BB_0575.
- ATP + NH3 + UTP -> ADP + Phosphate + CTP + 2 H+ in the cytosol. Utp:Ammonia Ligase (Adp-Forming) (EC 6.3.4.2), encoded by bbu:BB_0575.
- 2'-Deoxy-5-hydroxymethylcytidine-5'-diphosphate + ATP <-> 2'-Deoxy-5-hydroxymethylcytidine-5'-triphosphate + ADP in the cytosol. Atp:2'-Deoxy-5-Hydroxymethylcytidine-5'-Diphosphate Phosphotransferase (EC 2.7.4.6), encoded by bbu:BB_0463.
- trdox + NADPH + H+ <-> trdrd + NADP in the cytosol. Thioredoxin Reductase (Nadph) (EC 1.6.4.5, 1.8.1.9), encoded by bbu:BB_0515 or goq:ACH46_10195.
- ATP + Cytidine <-> ADP + CMP + H+ in the cytosol. ATP:cytidine 5'-phosphotransferase (EC 2.7.1.-, 2.7.1.213, 2.7.1.48), encoded by bbu:BB_0015.
- GTP + Cytidine <-> GDP + CMP + H+ in the cytosol. GTP:cytidine 5'-phosphotransferase (EC 2.7.1.-, 2.7.1.48), encoded by bbu:BB_0015.
- H2O + H+ + Deoxycytidine <-> NH3 + Deoxyuridine in the cytosol. Deoxycytidine aminohydrolase (EC 3.5.4.14, 3.5.4.5), encoded by bbn:BbuN40_0618.
- H2O + H+ + Cytidine <-> NH3 + Uridine in the cytosol. Cytidine Deaminase (EC 3.5.4.5), encoded by bbn:BbuN40_0618.